AGORA2 Bacillus cereus VDM034: Aminosugar metabolism
Organism: Bacillus cereus VDM034
15 reactions and 31 genes.

reaction | equation | compartment | EC | gene rule | PMID
Phosphoacetylglucosamine Mutase | N-acetyl-D-glucosamine 6-phosphate(2-) <-> N-Acetyl-D-glucosamine 1-phosphate | cytosol | 5.4.2.3 | WP_002014935.1 or IKO_RS16625 | -
UDP-N-Acetylglucosamine Diphosphorylase | N-Acetyl-D-glucosamine 1-phosphate + H+ + UTP -> Diphosphate + UDP-N-acetyl-alpha-D-glucosamine(2-) | cytosol | 2.7.7.23 | 1053248.3.4886_5_4.peg | -
UDP-N-acetylglucosamine 2-epimerase | UDP-N-acetyl-alpha-D-glucosamine(2-) <-> UDP-N-acetyl-D-mannosamine | cytosol | 5.1.3.14 | IKO_RS21835 or WP_002034751.1 | -
beta-1,4-N-acetylmannosaminyltransferase | UDP-N-acetyl-D-mannosamine + Undecaprenyl diphospho N-acetyl-glucosamine <-> N-Acetyl-beta-D-mannosaminyl-1,4-N-acetyl-D- glucosaminyldiphosphoundecaprenol + H+ + UDP | cytosol | 2.4.1.187 | IKO_RS23055 | -
UDP-N-acetyl-D-mannosamine oxidoreductase | H2O + 2 NAD+ + UDP-N-acetyl-D-mannosamine -> 3 H+ + 2 NADH + UDP-N-acetyl-D-mannosaminouronate | cytosol | 1.1.1.336 | WP_002191850.1 | -
UDP-N-acetyl-D-glucosamine 2-epimerase (Hydrolysis) | H2O + UDP-N-acetyl-alpha-D-glucosamine(2-) <-> N-acetyl-D-mannosamine + H+ + UDP | cytosol | 3.2.1.183, 5.1.3.14, 5.1.3.7 | WP_002034751.1 or IKO_RS21835 | -
N-acetylneuraminate synthase | N-acetyl-D-mannosamine + H2O + Phosphoenolpyruvate -> N-acetylneuraminate + phosphate | cytosol | 2.5.1.56, 4.1.3.19 | IKO_RS24220 | -
N-Acetyl-D-Mannosamine Kinase | N-acetyl-D-mannosamine + ATP -> N-acetyl-D-mannosamine 6-phosphate(2-) + ADP + H+ | cytosol | 2.7.1.60 | IKO_RS27285 | -
UDP-N-Acetylglucosamine 4-Epimerase | UDP-N-acetyl-alpha-D-glucosamine(2-) <-> UDP-N-acetyl-D-galactosamine(2-) | cytosol | 5.1.3.7 | WP_002188273.1 or IKO_RS14890 or WP_002191357.1 or IKO_RS22135 or WP_002188748.1 or IKO_RS23230 or IKO_RS23205 or IKO_RS13200 or IKO_RS24195 or IKO_RS03300 | -
UDP-N-acetylglucosamine 1-carboxyvinyltransferase (EC 2.5.1.7) | Phosphoenolpyruvate + UDP-N-acetyl-alpha-D-glucosamine(2-) <-> phosphate + UDP-N-acetyl-3-O-(1-carboxyvinyl)-D-glucosamine | cytosol | 2.5.1.7 | WP_002034893.1 or IKO_RS22420 or WP_002068497.1 or IKO_RS22665 | -
N-Acetylglucosamine-6-Phosphate Deacetylase | N-acetyl-D-glucosamine 6-phosphate(2-) + H2O -> Acetate + D-Glucosamine 6-phosphate | cytosol | 3.5.1.25 | IKO_RS16465 or WP_002138178.1 | -
Glucosamine-6-Phosphate Deaminase | D-Glucosamine 6-phosphate + H2O -> D-Fructose 6-phosphate + Ammonium | cytosol | 3.5.99.6 | WP_002138177.1 or IKO_RS16460 | -
Glutamine-Fructose-6-Phosphate Transaminase | D-Fructose 6-phosphate + L-glutamine -> D-Glucosamine 6-phosphate + L-glutamate | cytosol | 2.6.1.16 | 1053248.3.5405.peg | -
CDPglucose 4,6-hydro-lyase | CDPglucose -> CDP-4-dehydro-6-deoxy-D-glucose + H2O | cytosol | 4.2.1.45 | IKO_RS13190 or (IKO_RS14435 or WP_002033512.1) | -
UDPglucosamine 4-epimerase | UDP-glucosamine <-> UDP-galactosamine | cytosol | - | IKO_RS24195 or IKO_RS13200 or IKO_RS03300 or WP_002188273.1 or IKO_RS14890 or WP_002188748.1 or WP_002191357.1 or IKO_RS22135 or IKO_RS23205 or IKO_RS23230 | -

Genes: WP_002014935.1, IKO_RS16625, IKO_RS24220, IKO_RS16465, WP_002138178.1, IKO_RS27285, IKO_RS13190, IKO_RS14435, WP_002033512.1, IKO_RS24195, IKO_RS13200, IKO_RS03300, WP_002188273.1, IKO_RS14890, WP_002188748.1, WP_002191357.1, IKO_RS22135, IKO_RS23205, IKO_RS23230, WP_002138177.1, IKO_RS16460, 1053248.3.5405.peg, IKO_RS23055, WP_002191850.1, IKO_RS21835, WP_002034751.1, WP_002034893.1, IKO_RS22420, WP_002068497.1, IKO_RS22665, 1053248.3.4886_5_4.peg